Pyrimidine metabolism in Yersinia pestis (strain D182038)
Subsystem of Path2Models BMID000000141263, a genome-scale metabolic model of Yersinia pestis (strain D182038). It holds 73 reactions and 51 genes.
The model assigns no subsystems; reactions are grouped by the KEGG pathway of their KEGG reaction, so a group may be only a fragment of its pathway. Arrows are two-way because the pipeline did not curate directions.

- UDP + ADP <=> ATP + UMP(2-) in the intracellular. ATP:UMP phosphotransferase (EC 2.7.4.14, 2.7.4.22, 2.7.4.25, 2.7.4.4), encoded by YPD8_1213 or YPD8_0911.
- uracil + 5-phosphoribosyl diphosphate <=> diphosphate(3-) + UMP(2-) in the intracellular. UMP:diphosphate phospho-alpha-D-ribosyltransferase (EC 2.4.2.9), encoded by YPD8_2473.
- orotate + 5-phosphoribosyl diphosphate <=> diphosphate(3-) + orotidine 5'-phosphate(3-) in the intracellular. Orotidine-5'-phosphate:diphosphate phospho-alpha-D-ribosyl-transferase (EC 2.4.2.10), encoded by YPD8_0044.
- H(+) + orotidine 5'-phosphate(3-) <=> CO(2) + UMP(2-) in the intracellular. orotidine-5'-phosphate carboxy-lyase (UMP-forming) (EC 4.1.1.23), encoded by YPD8_1348.
- H(+) + ADP + UMP(2-) <=> uridine + ATP in the intracellular. ATP:uridine 5'-phosphotransferase (EC 2.7.1.48), encoded by YPD8_1593.
- 2 H(+) + UDP + UMP(2-) <=> UTP (3-) + uridine in the intracellular. UTP:uridine 5'-phosphotransferase (EC 2.7.1.48), encoded by YPD8_1593.
- H(+) + uridine + GTP <=> H(+) + GDP(2-) + UMP(2-) in the intracellular. GTP:uridine 5'-phosphotransferase (EC 2.7.1.48), encoded by YPD8_1593.
- H(+) + cytidine + GTP <=> H(+) + GDP(2-) + CMP in the intracellular. GTP:cytidine 5'-phosphotransferase (EC 2.7.1.-, 2.7.1.48), encoded by YPD8_1593.
- 2 H(+) + UMP(2-) + IDP <=> uridine + ITP(3-) in the intracellular. ITP:uridine 5'-phosphotransferase (EC 2.7.1.48), encoded by YPD8_1593.
- 2 H(+) + CMP + IDP <=> cytidine + ITP(3-) in the intracellular. ITP:cytidine 5'-phosphotransferase (EC 2.7.1.48), encoded by YPD8_1593.
- H(+) + CMP + ADP <=> ATP + cytidine in the intracellular. ATP:cytidine 5'-phosphotransferase (EC 2.7.1.-, 2.7.1.48, 2.7.1.76), encoded by YPD8_1593.
- 2 H(+) + UDP + CMP <=> UTP (3-) + cytidine in the intracellular. UTP:cytidine 5'-phosphotransferase (EC 2.7.1.48), encoded by YPD8_1593.
- H(+) + CMP + dADP <=> dATP + cytidine in the intracellular. dATP:cytidine 5'-phosphotransferase (EC 2.7.1.48), encoded by YPD8_1593.
- 2 H(+) + CMP + dGDP <=> cytidine + dGTP(3-) in the intracellular. dGTP:cytidine 5'-phosphotransferase (EC 2.7.1.48), encoded by YPD8_1593.
- 2 H(+) + dTDP + CMP <=> cytidine + dTTP(3-) in the intracellular. dTTP:cytidine 5'-phosphotransferase (EC 2.7.1.48), encoded by YPD8_1593.
- 2 H(+) + CMP + dCDP <=> cytidine + dCTP(3-) in the intracellular. dCTP:cytidine 5'-phosphotransferase (EC 2.7.1.48), encoded by YPD8_1593.
- 2 H(+) + CMP + dUDP <=> cytidine + dUTP(3-) in the intracellular. dUTP:cytidine 5'-phosphotransferase (EC 2.7.1.48), encoded by YPD8_1593.
- H2O + CMP <=> cytidine + phosphate in the intracellular. Cytidine-5'-monophosphate phosphohydrolase (EC 3.1.3.1, 3.1.3.2, 3.1.3.5), encoded by YPD8_2148 or YPD8_2704 or YPD8_2941.
- H(+) + H2O + cytidine <=> NH4(+) + uridine in the intracellular. Cytidine aminohydrolase (EC 3.5.4.5), encoded by YPD8_1603.
- H(+) + H2O + CTP(3-) <=> UTP (3-) + NH4(+) in the intracellular. CTP aminohydrolase (EC 3.5.4.13), encoded by YPD8_1592.
- 2 H(+) + CTP(3-) + ADP + phosphate <=> UTP (3-) + NH4(+) + ATP in the intracellular. UTP:ammonia ligase (ADP-forming) (EC 6.3.4.2), encoded by YPD8_2959.
- H(+) + H2O + cytosine <=> NH4(+) + uracil in the intracellular. Cytosine aminohydrolase (EC 3.5.4.1), encoded by YPD8_0149.
- H(+) + H2O + dCTP(3-) <=> NH4(+) + dUTP(3-) in the intracellular. dCTP aminohydrolase (EC 3.5.4.13, 3.5.4.14), encoded by YPD8_1592.
- 2 H(+) + dUDP + UMP(2-) <=> uridine + dUTP(3-) in the intracellular. dUTP:uridine 5'-phosphotransferase (EC 2.7.1.48), encoded by YPD8_1593.
- thioredoxin disulfide + H2O + dUTP(3-) <=> UTP (3-) + thioredoxin in the intracellular. 2'-Deoxyuridine 5'-triphosphate:oxydized-thioredoxin 2'-oxidoreductase (EC 1.17.4.2), encoded by YPD8_3036.
- thioredoxin + UDP <=> thioredoxin disulfide + H2O + dUDP in the intracellular. 2'-Deoxyuridine 5'-diphosphate:oxidized-thioredoxin 2'-oxidoreductase (EC 1.17.4.1), encoded by YPD8_1068 or YPD8_1069 or YPD8_2315 or YPD8_2316.
- H(+) + ATP + dUDP <=> dUTP(3-) + ADP in the intracellular. ATP:dUDP phosphotransferase (EC 2.7.4.6), encoded by YPD8_2425.
- H2O + dUTP(3-) <=> H(+) + diphosphate(3-) + dUMP in the intracellular. dUTP nucleotidohydrolase (EC 3.6.1.19, 3.6.1.23), encoded by YPD8_0046 or YPD8_0735.
- dUDP + ADP <=> dUMP + ATP in the intracellular. ATP:dUMP phosphotransferase (EC 2.7.4.14, 2.7.4.22, 2.7.4.25, 2.7.4.4, 2.7.4.9, 2.7.4.-), encoded by YPD8_2125.
- H(+) + dUMP + ADP <=> ATP + 2'-deoxyuridine in the intracellular. ATP:deoxyuridine 5'-phosphotransferase (EC 2.7.1.21, 2.7.1.76), encoded by YPD8_1635.
- H(+) + H2O + 2'-deoxycytidine <=> NH4(+) + 2'-deoxyuridine in the intracellular. Deoxycytidine aminohydrolase (EC 3.5.4.14, 3.5.4.5), encoded by YPD8_1603.
- 2'-deoxyuridine + phosphate <=> uracil + 2-deoxy-alpha-D-ribose 1-phosphate(2-) in the intracellular. deoxyuridine:orthophosphate 2-deoxy-D-ribosyltransferase (EC 2.4.2.1, 2.4.2.2, 2.4.2.23, 2.4.2.4), encoded by YPD8_0380 or YPD8_0377 or YPD8_0378.
- thymidine + phosphate <=> thymine + 2-deoxy-alpha-D-ribose 1-phosphate(2-) in the intracellular. thymidine:phosphate deoxy-alpha-D-ribosyltransferase (EC 2.4.2.2, 2.4.2.4), encoded by YPD8_0377 or YPD8_0378.
- H(+) + H2O + 5-methylcytosine <=> NH4(+) + thymine in the intracellular. 5-Methylcytosine aminohydrolase (EC 3.5.4.1), encoded by YPD8_0149.
- uridine + phosphate <=> uracil + alpha-D-ribose 1-phosphate(2-) in the intracellular. Uridine:phosphate alpha-D-ribosyltransferase (EC 2.4.2.2, 2.4.2.3), encoded by YPD8_3335.
- (6R)-5,10-methylenetetrahydrofolate + dUMP <=> dTMP + dihydrofolate(2-) in the intracellular. 5,10-Methylenetetrahydrofolate:dUMP C-methyltransferase (EC 2.1.1.45), encoded by YPD8_0877.
- dTDP + ADP <=> dTMP + ATP in the intracellular. ATP:dTMP phosphotransferase (EC 2.7.4.12, 2.7.4.9), encoded by YPD8_2125.
- H2O + dTMP <=> thymidine + phosphate in the intracellular. Thymidylate 5'-phosphohydrolase (EC 3.1.3.35, 3.1.3.5), encoded by YPD8_2148 or YPD8_2704 or YPD8_2941.
- H(+) + dTMP + ADP <=> ATP + thymidine in the intracellular. ATP:thymidine 5'-phosphotransferase (EC 2.7.1.21), encoded by YPD8_1635.
- diphosphate(3-) + A 3'-phosphopolynucleotide <=> UTP (3-) + A 3'-phosphopolynucleotide in the intracellular. UTP:RNA uridylyltransferase (EC 2.7.7.48, 2.7.7.52, 2.7.7.6), encoded by YPD8_0206 or YPD8_3297 or YPD8_3298.
- UDP + A 3'-phosphopolynucleotide <=> A 3'-phosphopolynucleotide + phosphate in the intracellular. polyribonucleotide:phosphate uridylyltransferase (EC 2.7.7.8), encoded by YPD8_3068.
- A 3'-phosphopolynucleotide + CTP(3-) <=> diphosphate(3-) + A 3'-phosphopolynucleotide in the intracellular. CTP:RNA cytidylyltransferase (DNA-directed) (EC 2.7.7.48, 2.7.7.6), encoded by YPD8_0206 or YPD8_3297 or YPD8_3298.
- CDP + A 3'-phosphopolynucleotide <=> A 3'-phosphopolynucleotide + phosphate in the intracellular. polyribonucleotide:phosphate cytidylyltransferase (EC 2.7.7.8), encoded by YPD8_3068.
- diphosphate(3-) + DNA <=> dCTP(3-) + DNA in the intracellular. Deoxycytidine triphosphate:DNA deoxynucleotidyltransferase (DNA-directed) (EC 2.7.7.7), encoded by YPD8_0018 or YPD8_0369 or YPD8_1226 or YPD8_1250 or YPD8_2124 or YPD8_2280 or YPD8_2730 or YPD8_3024 or YPD8_3614 or YPD8_pMT0054.
- 2 H(+) + dCDP + UMP(2-) <=> uridine + dCTP(3-) in the intracellular. dCTP:uridine 5'-phosphotransferase (EC 2.7.1.48), encoded by YPD8_1593.
- thioredoxin + CTP(3-) <=> thioredoxin disulfide + H2O + dCTP(3-) in the intracellular. 2'-Deoxyuridine 5'-triphosphate:oxydized-thioredoxin 2'-oxidoreductase (EC 1.17.4.2), encoded by YPD8_3036.
- H(+) + ATP + dCDP <=> dCTP(3-) + ADP in the intracellular. ATP:dCDP phosphotransferase (EC 2.7.4.6), encoded by YPD8_2425.
- H(+) + thioredoxin disulfide + NADPH <=> thioredoxin + NADP(+) in the intracellular. NADPH:oxidized-thioredoxin oxidoreductase (EC 1.6.4.5, 1.8.1.9), encoded by YPD8_0928.
- thioredoxin + CDP <=> thioredoxin disulfide + H2O + dCDP in the intracellular. 2'-Deoxycytidine diphosphate:oxidized-thioredoxin 2'-oxidoreductase (EC 1.17.4.1), encoded by YPD8_1068 or YPD8_1069 or YPD8_2315 or YPD8_2316.
- dCDP + ADP <=> dCMP(2-) + ATP in the intracellular. ATP:dCMP phosphotransferase (EC 2.7.4.14, 2.7.4.25, 2.7.4.-), encoded by YPD8_0911.
- H2O + dCMP(2-) <=> 2'-deoxycytidine + phosphate in the intracellular. 2'-Deoxycytidine 5'-monophosphate phosphohydrolase (EC 3.1.3.-, 3.1.3.5), encoded by YPD8_2148 or YPD8_2704 or YPD8_2941.
- H2O + dCDP <=> H(+) + dCMP(2-) + phosphate in the intracellular. dCDP nucleotidohydrolase (EC 3.6.1.12, 3.6.1.15, 3.6.1.19, 3.6.1.6, 3.6.1.9), encoded by YPD8_0911.
- H(+) + dADP + UMP(2-) <=> dATP + uridine in the intracellular. dATP:uridine 5'-phosphotransferase (EC 2.7.1.48), encoded by YPD8_1593.
- 2 H(+) + dGDP + UMP(2-) <=> uridine + dGTP(3-) in the intracellular. dGTP:uridine 5'-phosphotransferase (EC 2.7.1.48), encoded by YPD8_1593.
- 2 H(+) + dTDP + UMP(2-) <=> uridine + dTTP(3-) in the intracellular. dTTP:uridine 5'-phosphotransferase (EC 2.7.1.48), encoded by YPD8_1593.
- diphosphate(3-) + DNA <=> dTTP(3-) + DNA in the intracellular. deoxythymidine triphosphate:DNA deoxynucleotidyltransferase (DNA-directed) (EC 2.7.7.7), encoded by YPD8_0018 or YPD8_0369 or YPD8_1226 or YPD8_1250 or YPD8_2124 or YPD8_2280 or YPD8_2730 or YPD8_3024 or YPD8_3614 or YPD8_pMT0054.
- H(+) + dTDP + ATP <=> dTTP(3-) + ADP in the intracellular. ATP:dTDP phosphotransferase (EC 2.7.4.6), encoded by YPD8_2425.
- H2O + UMP(2-) <=> uridine + phosphate in the intracellular. Uridine 5'-monophosphate phosphohydrolase (EC 3.1.3.1, 3.1.3.2, 3.1.3.25, 3.1.3.31, 3.1.3.5, 3.1.4.16), encoded by YPD8_2148 or YPD8_2704 or YPD8_2941.
- H(+) + diphosphate(3-) + UMP(2-) <=> UTP (3-) + H2O in the intracellular. Uridine triphosphate pyrophosphohydrolase (EC 3.1.3.31, 3.1.4.1, 3.6.1.19, 3.6.1.23, 3.6.1.8, 3.6.1.9), encoded by YPD8_2960 or YPD8_0735.
- H(+) + UDP + ATP <=> UTP (3-) + ADP in the intracellular. ATP:UDP phosphotransferase (EC 2.7.4.6), encoded by YPD8_2425.
- 2 H(+) + CTP(3-) + ADP + L-glutamate + phosphate <=> UTP (3-) + H2O + ATP + L-glutamine zwitterion in the intracellular. UTP:L-glutamine amido-ligase (ADP-forming) (EC 6.3.4.2), encoded by YPD8_2959.
- H2O + 2 ATP + L-glutamine zwitterion + bicarbonate <=> 2 H(+) + carbamoyl phosphate(2-) + 2 ADP + L-glutamate + phosphate in the intracellular. hydrogen-carbonate:L-glutamine amido-ligase (ADP-forming, carbamate-phosphorylating) (EC 6.3.5.5), encoded by YPD8_0420 or YPD8_0421.
- H(+) + N-carbamoyl-L-aspartate(2-) + phosphate <=> carbamoyl phosphate(2-) + L-aspartate(1-) in the intracellular. carbamoyl-phosphate:L-aspartate carbamoyltransferase (EC 2.1.3.2), encoded by YPD8_3153 or YPD8_3154.
- H2O + CTP(3-) <=> H(+) + diphosphate(3-) + CMP in the intracellular. CTP diphosphohydrolase (diphosphate-forming) (EC 3.6.1.-, 3.6.1.19, 3.6.1.8), encoded by YPD8_2960.
- H2O + UDP-D-glucose(2-) <=> 2 H(+) + UMP(2-) + alpha-D-glucose 1-phosphate(2-) in the intracellular. UDP-glucose glucophosphohydrolase (EC 3.6.1.45, 3.6.1.8, 3.6.1.9), encoded by YPD8_2960.
- orotate + succinate(2-) <=> (S)-dihydroorotate + fumarate(2-) in the intracellular. (S)-dihydroorotate:fumarate oxidoreductase (EC 1.3.98.1), encoded by YPD8_0890.
- H2O + (S)-dihydroorotate <=> H(+) + N-carbamoyl-L-aspartate(2-) in the intracellular. (S)-dihydroorotate amidohydrolase (EC 3.5.2.3), encoded by YPD8_2247.
- orotate + a quinol <=> a quinone + (S)-dihydroorotate in the intracellular. (S)-dihydroorotate:quinone oxidoreductase (EC 1.3.5.2), encoded by YPD8_0890.
- H(+) + NADH(2-) + orotate <=> (S)-dihydroorotate + NAD(+) in the intracellular. (S)-dihydroorotate:NAD+ oxidoreductase (EC 1.3.1.14, 1.3.3.2, 1.3.99.11), encoded by YPD8_0890.
- H(+) + CDP + ATP <=> CTP(3-) + ADP in the intracellular. ATP:CDP phosphotransferase (EC 2.7.4.3, 2.7.4.6), encoded by YPD8_2425.
- CDP + ADP <=> ATP + CMP in the intracellular. ATP:CMP phosphotransferase (EC 2.7.4.14, 2.7.4.25, 2.7.4.3), encoded by YPD8_0911.
- H2O + 2',3'-cyclic UMP <=> H(+) + 3'-UMP in the intracellular. 2',3'-Cyclic UMP 3'-nucleotidohydrolase (EC 3.1.4.16), encoded by YPD8_3103.
- H2O + 2',3'-cyclic CMP <=> H(+) + 3'-CMP in the intracellular. 2',3'-Cyclic CMP 3'-nucleotidohydrolase (EC 3.1.4.16), encoded by YPD8_3103.

Genes: YPD8_1068, YPD8_1069, YPD8_2315, YPD8_2316, YPD8_1213, YPD8_0911, YPD8_0420, YPD8_0421, YPD8_3153, YPD8_3154, YPD8_2247, YPD8_0890, YPD8_0044, YPD8_3068, YPD8_0206, YPD8_3297, YPD8_3298, YPD8_2425, YPD8_1592, YPD8_2959, YPD8_2473, YPD8_1593, YPD8_2148, YPD8_2704, YPD8_2941, YPD8_3335, YPD8_1603, YPD8_0149, YPD8_0928, YPD8_3036, YPD8_0018, YPD8_0369, YPD8_1226, YPD8_1250, YPD8_2124, YPD8_2280, YPD8_2730, YPD8_3024, YPD8_3614, YPD8_pMT0054, YPD8_0046, YPD8_0735, YPD8_2125, YPD8_1635, YPD8_0380, YPD8_0377, YPD8_0378, YPD8_0877, YPD8_1348, YPD8_2960, YPD8_3103